Bradyrhizobium japonicum_GCF_001887695.1 (jmcamza/biotech-strains-gems): Cofactor and Prosthetic Group Biosynthesis
Organism: Bradyrhizobium japonicum
142 reactions and 140 genes.
The model file names no subsystems; reactions are grouped by the subsystem or pathway that their identifiers have in BiGG, VMH, KEGG or MetaCyc, so a group may be only a fragment of its pathway.

reaction | equation | compartment | EC | gene rule | PMID
4-amino-4-deoxychorismate synthase | Chorismate + L-Glutamine → 4-amino-4-deoxychorismate + L-Glutamate | cytosol | 2.6.1.85 | - | -
4-aminobenzoate synthase | 4-amino-4-deoxychorismate → 4-Aminobenzoate + H+ + Pyruvate | cytosol | 4.1.3.38 | WP_071914663.1 | -
Dihydropteroate synthase | 4-Aminobenzoate + 6-hydroxymethyl-dihydropterin pyrophosphate → Dihydropteroate + Diphosphate | cytosol | 2.5.1.15 | WP_071915664.1 | -
Dihydrofolate synthase | ATP + Dihydropteroate + L-Glutamate → ADP + 7,8-Dihydrofolate + H+ + Phosphate | cytosol | 6.3.2.17 | WP_071915664.1 or WP_071917043.1 | -
Dihydrofolate reductase | 7,8-Dihydrofolate + H+ + NADPH ⇌ NADP+ + 5,6,7,8-Tetrahydrofolate | cytosol | 1.5.1.3 | WP_081369153.1 | -
1-deoxy-D-xylulose 5-phosphate synthase | Glyceraldehyde 3-phosphate + H+ + Pyruvate → CO2 + 1-deoxy-D-xylulose 5-phosphate | cytosol | 2.2.1.7 | - | -
1-deoxy-D-xylulose reductoisomerase | 1-deoxy-D-xylulose 5-phosphate + H+ + NADPH → 2-C-methyl-D-erythritol 4-phosphate + NADP+ | cytosol | 1.1.1.267 | WP_063983032.1 | -
2-C-methyl-D-erythritol 4-phosphate cytidylyltransferase | 2-C-methyl-D-erythritol 4-phosphate + CTP + H+ → 4-(cytidine 5'-diphospho)-2-C-methyl-D-erythritol + Diphosphate | cytosol | 2.7.7.60 | - | -
4-(cytidine 5'-diphospho)-2-C-methyl-D-erythritol kinase | 4-(cytidine 5'-diphospho)-2-C-methyl-D-erythritol + ATP → 2-phospho-4-(cytidine 5'-diphospho)-2-C-methyl-D-erythritol + ADP + H+ | cytosol | 2.7.1.148 | WP_071916140.1 | -
2-C-methyl-D-erythritol 2,4-cyclodiphosphate synthase | 2-phospho-4-(cytidine 5'-diphospho)-2-C-methyl-D-erythritol → 2-C-methyl-D-erythritol 2,4-cyclodiphosphate + CMP | cytosol | 4.6.1.12 | WP_071914048.1 | -
2C-methyl-D-erythritol 2,4 cyclodiphosphate dehydratase | 2-C-methyl-D-erythritol 2,4-cyclodiphosphate + NADH → 1-hydroxy-2-methyl-2-(E)-butenyl 4-diphosphate + H2O + NAD+ | cytosol | - | WP_063980029.1 or WP_071915705.1 | -
1-hydroxy-2-methyl-2-(E)-butenyl 4-diphosphate reductase (dmpp) | H+ + 1-hydroxy-2-methyl-2-(E)-butenyl 4-diphosphate + NADH → Dimethylallyl diphosphate + H2O + NAD+ | cytosol | 1.17.1.2 | WP_071908897.1 or WP_071915695.1 | -
Dimethylallyltranstransferase | Dimethylallyl diphosphate + Isopentenyl diphosphate → Geranyl diphosphate + Diphosphate | cytosol | 2.5.1.1 | WP_028149141.1 or WP_063986627.1 or WP_071916316.1 or WP_071917712.1 | -
Geranyltranstransferase | Geranyl diphosphate + Isopentenyl diphosphate → Farnesyl diphosphate + Diphosphate | cytosol | 2.5.1.10 | WP_028149141.1 or WP_063986627.1 or WP_071915699.1 or WP_071916316.1 or WP_071917712.1 | -
Octaprenyl pyrophosphate synthase | Farnesyl diphosphate + 5 Isopentenyl diphosphate → All-trans-Octaprenyl diphosphate + 5 Diphosphate | cytosol | 2.5.1.90 | WP_063986627.1 | -
1,4-dihydroxy-2-naphthoate octaprenyltransferase | 1,4-Dihydroxy-2-naphthoate + All-trans-Octaprenyl diphosphate → 2-Demethylmenaquinone 8 + CO2 + H+ + Diphosphate | cytosol | - | - | -
S-adenosylmethione:2-demethylmenaquinone methyltransferase | 2-Demethylmenaquinone 8 + S-Adenosyl-L-methionine → S-Adenosyl-L-homocysteine + H+ + Menaquinone 8 | cytosol | - | WP_038973561.1 or WP_071908912.1 | -
L-aspartate oxidase | L-Aspartate + Menaquinone 8 → H+ + Iminoaspartate + Menaquinol 8 | cytosol | - | WP_071916126.1 | -
Quinolinate synthase | Dihydroxyacetone phosphate + Iminoaspartate → 2 H2O + Phosphate + Quinolinate | cytosol | 2.5.1.72 | WP_071916125.1 | -
Nicotinate-nucleotide diphosphorylase (carboxylating) | 2 H+ + 5-Phospho-alpha-D-ribose 1-diphosphate + Quinolinate → CO2 + Nicotinate D-ribonucleotide + Diphosphate | cytosol | 2.4.2.19 | WP_071916127.1 | -
Hydroxybenzoate octaprenyltransferase | 4-Hydroxybenzoate + All-trans-Octaprenyl diphosphate → 3-Octaprenyl-4-hydroxybenzoate + Diphosphate | cytosol | 2.5.1.39 | WP_063985616.1 | -
Octaprenyl-hydroxybenzoate decarboxylase | 3-Octaprenyl-4-hydroxybenzoate + H+ → 2-Octaprenylphenol + CO2 | cytosol | 4.1.1.98 | WP_071915242.1 or WP_071915243.1 or (WP_071915242.1 and WP_071915243.1) | -
2-Octaprenylphenol hydroxylase | 2-Octaprenylphenol + 0.5 O2 → 2-Octaprenyl-6-hydroxyphenol | cytosol | - | WP_071908911.1 | -
Undecaprenyl diphosphate synthase | Farnesyl diphosphate + 8 Isopentenyl diphosphate → 8 Diphosphate + Undecaprenyl diphosphate | cytosol | 2.5.1, 2.5.1.31, 2.5.1. | WP_063980082.1 or WP_071913464.1 | -
1-hydroxy-2-methyl-2-(E)-butenyl 4-diphosphate reductase (ipdp) | H+ + 1-hydroxy-2-methyl-2-(E)-butenyl 4-diphosphate + NADH → H2O + Isopentenyl diphosphate + NAD+ | cytosol | 1.17.1.2 | WP_071908897.1 or WP_071915695.1 | -
Pyridoxine 5'-phosphate synthase | 1-deoxy-D-xylulose 5-phosphate + NAD+ + O-Phospho-4-hydroxy-L-threonine → CO2 + H+ + 2 H2O + NADH + Pyridoxine 5'-phosphate + Phosphate | cytosol | - | WP_071910071.1 | -
Pyridoxine 5'-phosphate oxidase | O2 + Pyridoxine 5'-phosphate → Hydrogen peroxide + Pyridoxal 5'-phosphate | cytosol | 1.4.3.5 | WP_071916066.1 | -
D-alanine transaminase | D-Alanine + Pyridoxal 5'-phosphate → Pyridoxamine 5'-phosphate + Pyruvate | cytosol | - | WP_071913219.1 | -
Pyridoxamine 5'-phosphate oxidase | H2O + O2 + Pyridoxamine 5'-phosphate → Hydrogen peroxide + Ammonium + Pyridoxal 5'-phosphate | cytosol | 1.4.3.5 | WP_071916066.1 | -
Alanine transaminase | L-Alanine + Pyridoxal 5'-phosphate → Pyridoxamine 5'-phosphate + Pyruvate | cytosol | - | WP_071913219.1 | -
Pyridoxal 5-phosphate phosphatase | H2O + Pyridoxal 5'-phosphate → Phosphate + Pyridoxal | cytosol | 3.1.3.74 | WP_071910139.1 | -
Pyridoxal kinase | ATP + Pyridoxal → ADP + H+ + Pyridoxal 5'-phosphate | cytosol | 2.7.1.35 | WP_063983580.1 | -
Pyridoxine 5-phosphate phosphatase | H2O + Pyridoxine 5'-phosphate → Phosphate + Pyridoxine | cytosol | 3.1.3.74 | WP_071910139.1 | -
Pyridoxine kinase | ATP + Pyridoxine → ADP + H+ + Pyridoxine 5'-phosphate | cytosol | 2.7.1.35 | WP_063983580.1 | -
Thiazole phosphate synthesis | ATP + L-Cysteine + 1-deoxy-D-xylulose 5-phosphate + L-Tyrosine → 4-Methyl-5-(2-phosphoethyl)-thiazole + L-Alanine + AMP + CO2 + H+ + H2O + Diphosphate + 4-Hydroxy-benzyl alcohol | cytosol | - | WP_071910300.1 or WP_071913227.1 | -
Thiamine-phosphate diphosphorylase | 2-Methyl-4-amino-5-hydroxymethylpyrimidine diphosphate + 4-Methyl-5-(2-phosphoethyl)-thiazole + H+ → Diphosphate + Thiamin monophosphate | cytosol | 2.5.1.3 | WP_071910298.1 | -
Thiamine-phosphate kinase | ATP + Thiamin monophosphate → ADP + Thiamine diphosphate | cytosol | 2.7.4.16 | WP_071913227.1 | -
Gamma-glutamylcysteine synthetase | ATP + L-Cysteine + L-Glutamate → ADP + Gamma-L-Glutamyl-L-cysteine + H+ + Phosphate | cytosol | 6.3.2.2 | - | -
Glutathione synthetase | ATP + Gamma-L-Glutamyl-L-cysteine + Glycine → ADP + Reduced glutathione + H+ + Phosphate | cytosol | 6.3.2.3 | WP_071908791.1 | -
Formaldehyde glutathione ligase (spontaneous) | Formaldehyde + Reduced glutathione ⇌ Hydroxymethylglutathione | cytosol | 4.4.1.22 | none (spontaneous) | -
Formaldehyde dehydrogenase | Hydroxymethylglutathione + NAD+ ⇌ S-Formylglutathione + H+ + NADH | cytosol | 1.1.1, 1.1.1.284 | QIH94_RS12680 | -
S-Formylglutathione hydralase | S-Formylglutathione + H2O → Formate + Reduced glutathione + H+ | cytosol | 3.1.2.12 | WP_071911699.1 | -
Glutathione oxidoreductase | Oxidized glutathione + H+ + NADPH ⇌ 2 Reduced glutathione + NADP+ | cytosol | 1.8.1.7 | WP_071911256.1 or WP_071915170.1 | -
Glutamyl-tRNA synthetase | ATP + L-Glutamate + TRNA (Glu) → AMP + L-Glutamyl-tRNA(Glu) + Diphosphate | cytosol | 6.1.1.24 | WP_071913481.1 or WP_071917102.1 | -
Glutamyl-tRNA reductase | L-Glutamyl-tRNA(Glu) + H+ + NADPH → L-Glutamate 1-semialdehyde + NADP+ + TRNA (Glu) | cytosol | 1.2.1.70 | - | -
Glutamate-1-semialdehyde aminotransferase | L-Glutamate 1-semialdehyde ⇌ 5-Amino-4-oxopentanoate | cytosol | 5.4.3.8 | WP_071910342.1 | -
Porphobilinogen synthase | 2 5-Amino-4-oxopentanoate → H+ + 2 H2O + Porphobilinogen | cytosol | 4.2.1.24 | WP_063986325.1 | -
Hydroxymethylbilane synthase | H2O + 4 Porphobilinogen → Hydroxymethylbilane + 4 Ammonium | cytosol | 4.3.1.8 | WP_071916235.1 | -
Uroporphyrinogen-III synthase | Hydroxymethylbilane → H2O + Uroporphyrinogen III | cytosol | 4.2.1.75 | WP_028148459.1 or WP_071908721.1 | -
Uroporphyrinogen methyltransferase | 2 S-Adenosyl-L-methionine + Uroporphyrinogen III → 2 S-Adenosyl-L-homocysteine + Dihydrosirohydrochlorin + H+ | cytosol | 2.1.1.107 | WP_028148459.1 or WP_071916680.1 | -
Sirohydrochlorin dehydrogenase (NAD) | Dihydrosirohydrochlorin + NAD+ → H+ + NADH + Sirohydrochlorin | cytosol | 1.3.1.76 | WP_028148459.1 or WP_071916680.1 | -
Sirohydrochlorin ferrochelatase | Fe2+ + Sirohydrochlorin → 3 H+ + Siroheme | cytosol | 4.99.1.4 | WP_028148459.1 or WP_071916680.1 | -
Uroporphyrinogen decarboxylase (uroporphyrinogen III) | 4 H+ + Uroporphyrinogen III → 4 CO2 + Coproporphyrinogen III | cytosol | 4.1.1.37 | WP_071916234.1 | -
Coproporphyrinogen oxidase (O2 required) | Coproporphyrinogen III + 2 H+ + O2 → 2 CO2 + 2 H2O + Protoporphyrinogen IX | cytosol | 1.3.3.3 | QIH94_RS41505 or WP_071916177.1 | -
Protoporphyrinogen oxidase (aerobic) | 1.5 O2 + Protoporphyrinogen IX → 3 H2O + Protoporphyrin | cytosol | 1.3.3.4 | WP_028150172.1 or WP_071908503.1 or WP_071909441.1 or WP_071912833.1 | -
Ferrochelatase | Fe2+ + Protoporphyrin → 2 H+ + Protoheme | cytosol | 4.99.1.1 | WP_071909414.1 | -
Oxygen Independent coproporphyrinogen-III oxidase | 2 S-Adenosyl-L-methionine + Coproporphyrinogen III → 2 CO2 + 2 5'-Deoxyadenosine + 2 L-Methionine + Protoporphyrinogen IX | cytosol | 1.3.99.22 | WP_071909779.1 | -
5'-deoxyadenosine nuclosidase | 5'-Deoxyadenosine + H2O → 5'-deoxyribose + Adenine | cytosol | - | - | -
O-Phospho-4-hydroxy-L-threonine:2-oxoglutarate aminotransferase | L-Glutamate + 2-Oxo-3-hydroxy-4-phosphobutanoate ⇌ 2-Oxoglutarate + O-Phospho-4-hydroxy-L-threonine | cytosol | 2.6.1.52 | - | -
4-Hydroxy-L-threonine synthase | H2O + O-Phospho-4-hydroxy-L-threonine → 4-Hydroxy-L-threonine + Phosphate | cytosol | 4.2.3.1 | thrC | -
4-Hydroxy-L-threonine kinase | 4-Hydroxy-L-threonine + ATP → ADP + H+ + O-Phospho-4-hydroxy-L-threonine | cytosol | 2.7.1 | - | -
S-adenosylmethione:2-demthylmenaquinole methyltransferase (menaquinone 8) | 2-Demethylmenaquinol 8 + S-Adenosyl-L-methionine → S-Adenosyl-L-homocysteine + H+ + Menaquinol 8 | cytosol | 2.1.1.163 | WP_014493350.1 or WP_071908912.1 | -
4-amino-2-methyl-5-phosphomethylpyrimidine synthetase | 5-amino-1-(5-phospho-D-ribosyl)imidazole + H2O → 4-Amino-2-methyl-5-phosphomethylpyrimidine + 2 Formate + 4 H+ | cytosol | - | WP_071910296.1 | -
Phosphomethylpyrimidine kinase | 4-Amino-2-methyl-5-phosphomethylpyrimidine + ATP → 2-Methyl-4-amino-5-hydroxymethylpyrimidine diphosphate + ADP | cytosol | 2.7.4.7 | WP_071912115.1 | -
2-Methyl-4-amino-5-hydroxymethylpyrimidine diphosphatase | 2-Methyl-4-amino-5-hydroxymethylpyrimidine diphosphate + H2O → 4-Amino-2-methyl-5-phosphomethylpyrimidine + H+ + Phosphate | cytosol | - | WP_071910139.1 | -
4-amino-2-methyl-5-phosphomethylpyrimidine synthetase | 5-amino-1-(5-phospho-D-ribosyl)imidazole + H2O + NAD+ → 4-Amino-2-methyl-5-phosphomethylpyrimidine + 2 Formate + 3 H+ + NADH | cytosol | - | WP_071910296.1 | -
Aspartate 1-decarboxylase | L-Aspartate + H+ → Beta-Alanine + CO2 | cytosol | 4.1.1.15 | panD or WP_071912192.1 | -
Pantothenate synthase | Beta-Alanine + ATP + (R)-Pantoate → AMP + H+ + (R)-Pantothenate + Diphosphate | cytosol | 6.3.2.1 | panC or WP_071913019.1 | -
Pantothenate kinase | ATP + (R)-Pantothenate → D-4'-Phosphopantothenate + ADP + H+ | cytosol | 2.7.1.33 | coaA | -
L-aspartate oxidase | L-Aspartate + Ubiquinone-8 → H+ + Iminoaspartate + Ubiquinol-8 | cytosol | - | WP_071916126.1 | -
L-aspartate oxidase | L-Aspartate + Fumarate → H+ + Iminoaspartate + Succinate | cytosol | 1.5.99 | WP_071916126.1 | -
L-aspartate oxidase | L-Aspartate + O2 → H+ + Hydrogen peroxide + Iminoaspartate | cytosol | 1.4.3.16 | WP_071916126.1 | -
Biotin synthase (ala-L producing) | L-Cysteine + Dethiobiotin → L-Alanine + Biotin + 2 H+ | cytosol | - | WP_071915549.1 | -
Biotin synthase | Dethiobiotin + 2 Sulfur ⇌ Biotin + Hydrogen sulfide | cytosol | 2.8.1.6 | - | -
Biotin synthase | S-Adenosyl-L-methionine + Dethiobiotin + Sulfur → Biotin + 5'-Deoxyadenosine + H+ + L-Methionine | cytosol | 2.8.1.6 | bioB or WP_071915549.1 | -
Cyclic pyranopterin monophosphate synthase | GTP + H2O → Cyclic pyranopterin monophosphate + Diphosphate | cytosol | 4.1.99.18 | - | -
Molybdopterin synthase | Cyclic pyranopterin monophosphate + Cu2+ + 2 MoaD Protein with thiocarboxylate → 5 H+ + 2 MoaD Protein with carboxylate + Molybdopterin | cytosol | - | moaD and WP_071909541.1 | -
Molybdopterin synthase sulfurylase | ATP + H+ + MoaD Protein with carboxylate → MoaD Protein with bound AMP + Diphosphate | cytosol | - | WP_071910634.1 | -
MoaD sulfuration (nadh, assumed) | IscS with bound sulfur + MoaD Protein with bound AMP + NADH → AMP + IscS sulfur acceptor protein + MoaD Protein with thiocarboxylate + NAD+ | cytosol | - | - | -
ISC Cysteine desulfuration | L-Cysteine + IscS sulfur acceptor protein → L-Alanine + IscS with bound sulfur | cytosol | - | nifS or WP_071914318.1 | -
Molybdopterin adenylyltransferase | ATP + H+ + Molybdopterin → Adenylated molybdopterin + Diphosphate | cytosol | 2.7.7.75 | WP_071916152.1 | -
Bis-molybdenum cofactor synthase | Molybdenum cofactor + Adenylated molybdopterin → AMP + Bis-molybdenum cofactor + Cu2+ | cytosol | - | WP_071913491.1 or WP_071916301.1 or WP_071916305.1 | -
Bis-molybdopterin guanine dinucleotide synthase (single GDP) | Bis-molybdenum cofactor + GTP + H+ → Bis-molybdopterin mono-guanine dinucleotide + Diphosphate | cytosol | - | WP_071916303.1 or WP_071917687.1 or (WP_071916302.1 and WP_071917687.1) | -
Bis-molybdopterin guanine dinucleotide synthase | Bis-molybdopterin mono-guanine dinucleotide + GTP + H+ → Bis-molybdopterin guanine dinucleotide + Diphosphate | cytosol | - | WP_071916303.1 or WP_071917687.1 or (WP_071916302.1 and WP_071917687.1) | -
Molybdenum cofactor synthase | 2 H+ + Molybdate + Adenylated molybdopterin → AMP + Cu2+ + H2O + Molybdenum cofactor | cytosol | - | WP_071913491.1 or WP_071916301.1 or WP_071916305.1 | -
3,4-Dihydroxy-2-butanone-4-phosphate synthase | D-Ribulose 5-phosphate → 3,4-dihydroxy-2-butanone 4-phosphate + Formate + H+ | cytosol | 4.1.99.12 | WP_028148219.1 or WP_071909683.1 | -
Riboflavin synthase | 4-(1-D-Ribitylamino)-5-aminouracil + 3,4-dihydroxy-2-butanone 4-phosphate → 6,7-Dimethyl-8-(1-D-ribityl)lumazine + 2 H2O + Phosphate | cytosol | 2.5.1.78 | - | -
Riboflavin synthase | 2 6,7-Dimethyl-8-(1-D-ribityl)lumazine → 4-(1-D-Ribitylamino)-5-aminouracil + Riboflavin | cytosol | 2.5.1.9 | WP_071913223.1 or WP_071913225.1 | -
Riboflavin kinase | ATP + Riboflavin → ADP + FMN + H+ | cytosol | 2.7.1.26 | WP_071909535.1 | -
FMN adenylyltransferase | ATP + FMN + H+ → FAD + Diphosphate | cytosol | 2.7.7.2 | WP_071909535.1 | -
FMN reductase | FMN + H+ + NADH → Reduced FMN + NAD+ | cytosol | 1.5.1.42 | WP_071913540.1 or WP_071915146.1 or WP_071916205.1 | -
FMN reductase | FMN + H+ + NADPH → Reduced FMN + NADP+ | cytosol | 1.5.1.39 | WP_071913540.1 or WP_071915146.1 | -
1-Deoxy-D-xylulose kinase | ATP + 1-deoxy-D-xylulose → ADP + 1-deoxy-D-xylulose 5-phosphate + H+ | cytosol | 2.7.1 | WP_071915417.1 | -
Erythrose 4-phosphate dehydrogenase | D-Erythrose 4-phosphate + H2O + NAD+ ⇌ 4-Phospho-D-erythronate + 2 H+ + NADH | cytosol | 1.2.1.72 | WP_071916652.1 | -
Erythronate 4-phosphate (4per) dehydrogenase | 4-Phospho-D-erythronate + NAD+ ⇌ H+ + NADH + 2-Oxo-3-hydroxy-4-phosphobutanoate | cytosol | 1.1.1.290 | WP_071913819.1 | -
FAD reductase | FAD + H+ + NADH → FADH2 + NAD+ | cytosol | 1.5.1.45 | WP_071915217.1 | -
GDP diphosphokinase | ATP + GDP → AMP + H+ + Guanosine 3',5'-bis(diphosphate) | cytosol | 2.7.6.5 | WP_071913178.1 | -
Guanosine-3',5'-bis(diphosphate) 3'-diphosphatase | H2O + Guanosine 3',5'-bis(diphosphate) → GDP + Diphosphate | cytosol | 3.1.7.2 | WP_071913178.1 or WP_071914039.1 | -
Glutathione hydralase (periplasmic) | Reduced glutathione + H2O → Cys-Gly + L-Glutamate | periplasm | 3.4.19, 3.4.19.13 | WP_071909741.1 or WP_071917706.1 | -
GTP cyclohydrolase I | GTP + H2O → 2-Amino-4-hydroxy-6-(erythro-1,2,3-trihydroxypropyl)dihydropteridine triphosphate + Formate + H+ | cytosol | 3.5.4.16 | queF or WP_063982517.1 or WP_071915711.1 | -
Dihydroneopterin triphosphate pyrophosphatase | 2-Amino-4-hydroxy-6-(erythro-1,2,3-trihydroxypropyl)dihydropteridine triphosphate + H2O → Dihydroneopterin monophosphate + H+ + Diphosphate | cytosol | 3.6.1.67 | WP_028159577.1 or WP_063980427.1 or WP_071908514.1 or WP_071915962.1 or WP_071916100.1 | -
Dihydroneopterin monophosphate dephosphorylase | Dihydroneopterin monophosphate + H2O → Dihydroneopterin + Phosphate | cytosol | 3.6.1.- | WP_063980427.1 or WP_071908514.1 or WP_071915962.1 | -
Dihydroneopterin aldolase reversible | Dihydroneopterin ⇌ 6-hydroxymethyl dihydropterin + Glycolaldehyde | cytosol | 4.1.2.25 | folB | -
6-hydroxymethyl-dihydropterin pyrophosphokinase | 6-hydroxymethyl dihydropterin + ATP → 6-hydroxymethyl-dihydropterin pyrophosphate + AMP + H+ | cytosol | 2.7.6.3 | WP_071915665.1 | -
GTP cyclohydrolase II (25drapp) | GTP + 3 H2O → 2,5-Diamino-6-(ribosylamino)-4-(3H)-pyrimidinone 5'-phosphate + Formate + 2 H+ + Diphosphate | cytosol | 3.5.4.25 | WP_028148219.1 or WP_071909683.1 | -
Diaminohydroxyphosphoribosylaminopryrimidine deaminase (25drapp) | 2,5-Diamino-6-(ribosylamino)-4-(3H)-pyrimidinone 5'-phosphate + H+ + H2O → 5-Amino-6-(5'-phosphoribosylamino)uracil + Ammonium | cytosol | 3.5.4.26 | WP_071913221.1 | -
5-amino-6-(5-phosphoribosylamino)uracil reductase | 5-Amino-6-(5'-phosphoribosylamino)uracil + H+ + NADPH → 5-Amino-6-(5'-phosphoribitylamino)uracil + NADP+ | cytosol | 1.1.1.193 | WP_071913221.1 | -
Pyrimidine phosphatase | 5-Amino-6-(5'-phosphoribitylamino)uracil + H2O → 4-(1-D-Ribitylamino)-5-aminouracil + Phosphate | cytosol | 3.1.3.- | - | -
GTP diphosphokinase | ATP + GTP → AMP + Guanosine 3'-diphosphate 5'-triphosphate + H+ | cytosol | 2.7.6.5 | WP_071913178.1 | -
Guanosine 3'-diphosphate 5'-triphosphate 3'-diphosphatase | Guanosine 3'-diphosphate 5'-triphosphate + H2O → GTP + Diphosphate | cytosol | 3.1.7.2 | WP_071913178.1 or WP_071914039.1 | -
Hydroxymethylpyrimidine kinase (ATP) | 4-Amino-5-hydroxymethyl-2-methylpyrimidine + ATP → 4-Amino-2-methyl-5-phosphomethylpyrimidine + ADP + H+ | cytosol | 2.7.1.49 | WP_063983580.1 or WP_071912115.1 | -
Isochorismate synthase | Chorismate ⇌ Isochorismate | cytosol | 5.4.4.2 | - | -
Isochorismatase | H2O + Isochorismate → 2,3-Dihydro-2,3-dihydroxybenzoate + Pyruvate | cytosol | 3.3.2.1 | WP_071915380.1 | -
2,3-dihydro-2,3-dihydroxybenzoate dehydrogenase | 2,3-Dihydro-2,3-dihydroxybenzoate + NAD+ ⇌ 2,3-Dihydroxybenzoate + H+ + NADH | cytosol | 1.3.1.28 | WP_071915681.1 or WP_071915767.1 | -
2,3-dihydroxybenzoate adenylate synthase | 2,3-Dihydroxybenzoate + ATP + H+ → (2,3-Dihydroxybenzoyl)adenylate + Diphosphate | cytosol | 2.7.7.58 | - | -
Enterochelin synthase | 3 (2,3-Dihydroxybenzoyl)adenylate + 3 L-seryl-AMP → 6 AMP + Enterochelin + 9 H+ | cytosol | - | - | -
Lipoyl(octanoyl) transferase | H+ + Octanoyl-ACP (n-C8:0ACP) → Acyl carrier protein + Octanoate (protein bound) | cytosol | - | WP_071912992.1 | -
Lipoate synthase | [4Fe-4S] iron-sulfur cluster + 2 S-Adenosyl-L-methionine + H+ + NAD+ + Octanoate (protein bound) → [2Fe-2S] iron-sulfur cluster + 2 5'-Deoxyadenosine + 2 Fe2+ + Lipoate (protein bound) + 2 L-Methionine + NADH | cytosol | - | WP_063983327.1 | -
Biotin synthase | [2Fe-2S] iron-sulfur cluster + S-Adenosyl-L-methionine + Dethiobiotin → [2Fe-1S] desulfurated iron-sulfur cluster + Biotin + 5'-Deoxyadenosine + H+ + L-Methionine | cytosol | - | WP_071915549.1 | -
SUF [2Fe-2S] regeneration | [2Fe-1S] desulfurated iron-sulfur cluster + ATP + H2O + SufBCD scaffold complex + SufSE with bound sulfur → ADP + 5 H+ + Phosphate + SufBCD with bound [2Fe-2S] cluster + SufSE sulfur acceptor complex | cytosol | - | (WP_028148770.1 and WP_028149946.1 and sufC and WP_063983521.1 and WP_071913644.1) or (WP_028148770.1 and WP_028149946.1 and sufC and WP_063983521.1 and WP_071914316.1) | -
SUF [2Fe-2S] Synthesis II | ATP + FADH2 + 2 Fe2+ + H2O + SufBCD with bound [2Fe-2S] cluster + 2 SufSE with bound sulfur → ADP + FAD + 7 H+ + Phosphate + SufBCD with two bound [2Fe-2S] clusters + 2 SufSE sulfur acceptor complex | cytosol | - | - | -
SUF [4Fe-4S] Reduction | FADH2 + 2 H+ + SufBCD with two bound [2Fe-2S] clusters → FAD + SufBCD with bound [4Fe-4S] cluster | cytosol | - | WP_028148770.1 and sufC and WP_063983521.1 | -
SUF [4Fe-4S] Transfer | 4 H+ + SufBCD with bound [4Fe-4S] cluster → [4Fe-4S] iron-sulfur cluster + SufBCD scaffold complex | cytosol | - | - | -
SUF Cysteine desulfuration | L-Cysteine + SufSE sulfur acceptor complex → L-Alanine + SufSE with bound sulfur | cytosol | - | (WP_028149946.1 and WP_071913644.1) or (WP_028149946.1 and WP_071914316.1) | -
3-methyl-2-oxobutanoate hydroxymethyltransferase | 3-Methyl-2-oxobutanoate + H2O + 5,10-Methylenetetrahydrofolate → 2-Dehydropantoate + 5,6,7,8-Tetrahydrofolate | cytosol | 2.1.2.11 | panB or WP_071914455.1 | -
2-dehydropantoate 2-reductase | 2-Dehydropantoate + H+ + NADPH → NADP+ + (R)-Pantoate | cytosol | 1.1.1.169 | WP_063984530.1 or WP_071913765.1 | -
NAD diphosphatase | H2O + NAD+ → AMP + 2 H+ + NMN | cytosol | 3.6.1.9 | WP_071909174.1 or WP_071910408.1 | -
NMN nucleosidase | H2O + NMN → H+ + Nicotinamide + Alpha-D-Ribose 5-phosphate | cytosol | 3.2.2.14 | - | -
Nicotinamidase | H2O + Nicotinamide → Nicotinate + Ammonium | cytosol | 3.5.1.19 | QIH94_RS23430 or WP_071911751.1 or WP_071917451.1 | -
Nicotinic acid mononucleotide pyrophosphorylase | ATP + H2O + Nicotinate + 5-Phospho-alpha-D-ribose 1-diphosphate → ADP + Nicotinate D-ribonucleotide + Phosphate + Diphosphate | cytosol | 6.3.4.21 | WP_028159033.1 | -
NAD kinase | ATP + NAD+ → ADP + H+ + NADP+ | cytosol | 2.7.1.23 | WP_071912697.1 | -
NAD nucleosidase | H2O + NAD+ → ADPribose + H+ + Nicotinamide | cytosol | 3.5.1.- | - | -
NAD synthase (nh3) | ATP + Deamino-NAD+ + Ammonium → AMP + H+ + NAD+ + Diphosphate | cytosol | 6.3.1.5 | WP_071915139.1 or WP_071915348.1 | -
Phosphopantothenoylcysteine decarboxylase | N-((R)-4-Phosphopantothenoyl)-L-cysteine + H+ → CO2 + Pantetheine 4'-phosphate | cytosol | 4.1.1.36 | WP_071908910.1 | -
Pantetheine-phosphate adenylyltransferase | ATP + H+ + Pantetheine 4'-phosphate → Dephospho-CoA + Diphosphate | cytosol | 2.7.7.3 | coaD | -
Dephospho-CoA kinase | ATP + Dephospho-CoA → ADP + CoA + H+ | cytosol | 2.7.1.24 | coaE | -
Pyridoxamine kinase | ATP + Pyridoxamine → ADP + H+ + Pyridoxamine 5'-phosphate | cytosol | 2.7.1.35 | WP_063983580.1 | -
Ribosylnicotinamide kinase | ATP + N Ribosylnicotinamide C11H15N2O5 → ADP + H+ + NMN | cytosol | 2.7.1.22 | WP_071914390.1 | -
(L-seryl)adenylate synthase | ATP + H+ + L-Serine ⇌ Diphosphate + L-seryl-AMP | cytosol | - | WP_081369358.1 | -
O-succinylbenzoate-CoA synthase | 2-Succinyl-6-hydroxy-2,4-cyclohexadiene-1-carboxylate → H2O + O-Succinylbenzoate | cytosol | 4.2.1.113 | - | -
O-succinylbenzoate-CoA ligase | ATP + CoA + O-Succinylbenzoate → AMP + Diphosphate + O-Succinylbenzoyl-CoA | cytosol | 6.2.1.26 | WP_071909393.1 or WP_071915526.1 | -
Naphthoate synthase | O-Succinylbenzoyl-CoA → CoA + 1,4-Dihydroxy-2-naphthoate | cytosol | 4.1.3.36 | WP_071909658.1 or WP_071911877.1 | -

Genes: WP_071910139.1, thrC, WP_071914663.1, WP_071913219.1, WP_014493350.1, WP_071908912.1, WP_038973561.1, WP_071910296.1, WP_071913221.1, panD, WP_071912192.1, WP_071916126.1, WP_071913491.1, WP_071916301.1, WP_071916305.1, WP_071916303.1, WP_071917687.1, WP_071916302.1, WP_071915549.1, bioB, WP_071916140.1, QIH94_RS41505, WP_071916177.1, WP_071909779.1, WP_028148219.1, WP_071909683.1, WP_071915681.1, WP_071915767.1, WP_081369153.1, WP_071915664.1, WP_071917043.1, folB, WP_028149141.1, WP_063986627.1, WP_071916316.1, WP_071917712.1, WP_071908897.1, WP_071915695.1, WP_063980427.1, WP_071908514.1, WP_071915962.1, WP_028159577.1, WP_071916100.1, coaE, WP_063984530.1, WP_071913765.1, WP_063983032.1, WP_071915417.1, WP_071916652.1, WP_071915217.1, QIH94_RS12680, WP_071909414.1, WP_071909535.1, WP_071913540.1, WP_071915146.1, WP_071916205.1, WP_071910342.1, WP_071913178.1, WP_071914039.1, WP_071913481.1, WP_071917102.1, WP_071915699.1, WP_071911256.1, WP_071915170.1, WP_071909741.1, WP_071917706.1, WP_071908791.1, queF, WP_063982517.1, WP_071915711.1, WP_063985616.1, WP_071916235.1, WP_063983580.1, WP_071912115.1, WP_071915665.1, WP_071915380.1, nifS, WP_071914318.1, WP_071912992.1, WP_063983327.1, WP_063980029.1, WP_071915705.1, WP_071914048.1, panB, WP_071914455.1, WP_071916152.1, moaD, WP_071909541.1, WP_071910634.1, WP_071909174.1, WP_071910408.1, WP_071912697.1, WP_071915139.1, WP_071915348.1, WP_028159033.1, QIH94_RS23430, WP_071911751.1, WP_071917451.1, WP_071916127.1, WP_071909658.1, WP_071911877.1, WP_071915242.1, WP_071915243.1, WP_071908911.1, panC, WP_071913019.1, WP_071916066.1, WP_071910071.1, WP_071913819.1, coaA, WP_063986325.1, WP_071908910.1, WP_028150172.1, WP_071908503.1, WP_071909441.1, WP_071912833.1, coaD, WP_071916125.1, WP_071913223.1, WP_071913225.1, WP_071914390.1, WP_028148770.1, WP_028149946.1, sufC, WP_063983521.1, WP_071913644.1, WP_071914316.1, WP_081369358.1, WP_071911699.1, WP_028148459.1, WP_071916680.1, WP_071909393.1, WP_071915526.1, WP_071910300.1, WP_071913227.1, WP_071910298.1, WP_063980082.1, WP_071913464.1, WP_071908721.1, WP_071916234.1